16bestgem Ectocarpus sp6 SP: purine nucleobases degradation II (anaerobic)
Organism: Ectocarpus
13 reactions and 19 genes.

- 5-formimidoyltetrahydrofolate + 2 H+ <=> ammonium + a 5,10-methenyltetrahydrofolate in the cytosol. formimidoyltetrahydrofolate cyclodeaminase, encoded by Ecto_sp6_S_contig11_1429_1.
- a 5,10-methenyltetrahydrofolate + H2O <=> an N10-formyltetrahydrofolate + H+ in the cytosol. 5,10-Methenyltetrahydrofolate 5-hydrolase(decyclizing), encoded by (Ecto_sp6_S_contig31_9456_1) or (Ecto_sp6_S_contig59_14439_1) or (Ecto_sp6_S_contig72_16372_1).
- an N10-formyltetrahydrofolate + H2O => a tetrahydrofolate + formate + H+ in the cytosol. 10-Formyltetrahydrofolate amidohydrolase, encoded by Ecto_sp6_S_contig43_12197_1.
- L-serine + a tetrahydrofolate <=> glycine + a 5,10-methylenetetrahydrofolate + H2O in the cytosol. 5,10-Methylenetetrahydrofolate:glycine hydroxymethyltransferase, encoded by (Ecto_sp6_S_contig31_9478_1) or (Ecto_sp6_S_contig51_13562_1) or (Ecto_sp6_S_contig115_1691_1) or (Ecto_sp6_S_contig144_3795_1).
- a 5,10-methylenetetrahydrofolate + NADP+ <=> a 5,10-methenyltetrahydrofolate + NADPH in the cytosol. 5,10-methylenetetrahydrofolate:NADP+ oxidoreductase, encoded by (Ecto_sp6_S_contig31_9456_1) or (Ecto_sp6_S_contig59_14439_1) or (Ecto_sp6_S_contig37_10765_1) or (Ecto_sp6_S_contig72_16372_1).
- H+ + H2O + guanine => ammonium + xanthine in the cytosol. Guanine aminohydrolase, encoded by (Ecto_sp6_S_contig6_14546_1) or (Ecto_sp6_S_contig125_2454_1) or (Ecto_sp6_S_contig21_6627_1).
- xanthine + NAD+ + H2O <=> urate + NADH + H+ in the cytosol. xanthine:NAD+ oxidoreductase, encoded by (Ecto_sp6_S_contig2_5916_1) or (Ecto_sp6_S_contig25_7704_1).
- phosphate + acetyl-CoA <=> acetyl phosphate + CoA in the cytosol. Acetyl-CoA:orthophosphate acetyltransferase, encoded by (Ecto_sp6_S_contig75_16601_1) or (Ecto_sp6_S_contig71_16273_1).
- 2-aminoprop-2-enoate => 2-iminopropanoate in the cytosol. RXN-15124, no gene assigned.
- 2-iminopropanoate + H2O => pyruvate + ammonium in the cytosol. RXN-15127, encoded by (Ecto_sp6_S_contig189_5386_1) or (Ecto_sp6_S_contig75_16571_1).
- hypoxanthine + H2O + NAD+ <=> 6,8-dihydroxypurine + NADH + H+ in the cytosol. RXN-8751, encoded by (Ecto_sp6_S_contig2_5916_1) or (Ecto_sp6_S_contig25_7704_1).
- H2O + NAD+ + 6,8-dihydroxypurine => urate + NADH + H+ in the cytosol. RXN-8752, encoded by (Ecto_sp6_S_contig2_5916_1) or (Ecto_sp6_S_contig25_7704_1).
- purine + H2O + NAD+ => 8-hydroxypurine + NADH + H+ in the cytosol. RXN-8753, encoded by (Ecto_sp6_S_contig2_5916_1) or (Ecto_sp6_S_contig25_7704_1).